Tyrosine metabolism in Gemelliphila asaccharolytica
Subsystem of 502393.12 (emmamglass/ProbioticsAndWomensHealth), a genome-scale metabolic model of Gemelliphila asaccharolytica. It holds 3 reactions and 2 genes.
The model file names no subsystems; reactions are grouped by the subsystem or pathway that their identifiers have in BiGG, VMH, KEGG or MetaCyc, so a group may be only a fragment of its pathway.
The model names genes by KEGG entries, such as bacq:DOE78_09155. These are probably homologs, not this organism's own genes.

- 3-Fumarylpyruvate + H2O => Pyruvate + H+ + Fumarate in the cytosol. 3-Fumarylpyruvate Fumarylhydrolase (EC 3.7.1.-, 3.7.1.20, 3.7.1.5), encoded by bacq:DOE78_09155.
- 3,4-Dihydroxymandelaldehyde + NADH + H+ <=> 3,4-Dihydroxyphenylethyleneglycol + NAD in the cytosol. 3,4-Dihydroxyphenylglycolaldehyde Reductase (EC 1.1.1.1), encoded by got:AXE85_01295.
- 2 p-hydroxyphenylpyruvate + O2 => 2 4-Hydroxyphenylacetate + 2 CO2 in the cytosol. 4-Hydroxyphenylpyruvate:oxygen oxidoreductase (decarboxylating) (EC 1.2.3.13), no gene assigned.